One subsystem of SRR9206185.asm1 (Gibbons-Lab/2021_microbiome_course_data), a genome-scale metabolic model of an organism or community that the file does not name: 4 reactions and 3 genes.
The model file names no subsystems; reactions are grouped by the subsystem or pathway that their identifiers have in BiGG, VMH, KEGG or MetaCyc, so a group may be only a fragment of its pathway.

1. Cytochrome-c oxidase (2 protons translocated) periplasm, EC 1.9.3.1
   2 Ferrocytochrome C [cytosol] + 4 H+ [cytosol] + 0.5 O2 [cytosol] -> 2 Ferricytochrome c [cytosol] + H2O [cytosol] + 2 H+ [periplasm]
   MetaNetX MNXR138189

2. Cytochrome b Cytochrome c electron transfer
   Ferricytochrome c + Ferrocytochrome c C42H53FeN8O6S2 <-> Ferricytochrome b + Ferrocytochrome C  (cytosol)
   Genes: k141_13_50
   MetaNetX MNXR138199

3. Cytochrome b Menaquinone oxidoreductase
   2 Ferricytochrome b [cytosol] + Menaquinol 8 [cytosol] -> 2 Ferrocytochrome c C42H53FeN8O6S2 [cytosol] + 2 H+ [periplasm] + Menaquinone 8 [cytosol]
   MetaNetX MNXR97034

4. Menaquinone:FAD oxidoreductase
   FADH2 + Menaquinone 8 -> FAD + Menaquinol 8  (cytosol)
   Genes: k141_94_57 or (k141_94_57 and k141_94_58)
   MetaNetX MNXR99213

Subsystem: Energy Metabolism